Zeatin biosynthesis in Campylobacter jejuni subsp. doylei (strain ATCC BAA-1458 / RM4099 / 269.97)
Subsystem of Path2Models BMID000000141458, a genome-scale metabolic model of Campylobacter jejuni subsp. doylei (strain ATCC BAA-1458 / RM4099 / 269.97). It holds 1 reaction and 1 gene.
The model assigns no subsystems; reactions are grouped by the KEGG pathway of their KEGG reaction, so a group may be only a fragment of its pathway. Arrows are two-way because the pipeline did not curate directions.

1. delta2-isopentenyl-diphosphate:tRNA isopentenyltransferase, EC 2.5.1.75, 2.5.1.8
   Dimethylallyl diphosphate + polynucleotide ⇌ diphosphate(3-) + tRNA containing 6-isopentenyladenosine  (intracellular)
   Genes: JJD26997_0181